Organism: Rattus norvegicus
Category: Metabolite Pathway / Metabolic

Summary:
A triglyceride (TG, triacylglycerol, TAG, or triacylglyceride) is an ester derived from glycerol and three fatty acids. Triglycerides are the main constituents of body fat in humans and other animals, as well as vegetable fat. They are also present in the blood to enable the bidirectional transference of adipose fat and blood glucose from the liver, and are a major component of human skin oils (Wikipedia). De novo biosynthesis of triglycerides is also known as the phosphatidic acid pathway, and it is mainly associated with the liver and adipose tissue. All membrane-localized enzymes are coloured dark green in the image. First, dihydroxyacetone phosphate (or glycerone phosphate) from glycolysis is used by the cytosolic enzyme glycerol-3-phosphate dehydrogenase [NAD(+)] to synthesize sn-glycerol 3-phosphate. Second, the mitochondrial outer membrane enzyme glycerol-3-phosphate acyltransferase esterifies an acyl-group to the sn-1 position of sn-glycerol 3-phosphate to form 1-acyl-sn-glycerol 3-phosphate (lysophosphatidic acid or LPA). The next three steps are localized to the endoplasmic reticulum membrane. The enzyme 1-acyl-sn-glycerol-3-phosphate acyltransferase converts LPA into phosphatidic acid (1,2-diacyl-sn-glycerol 3-phosphate) by esterifying an acyl-group to the sn-2 position of the glycerol backbone. Next, magnesium-dependent phosphatidate phosphatase catalyzes the conversion of phosphatidic acid into diacylglycerol. Last, the enzyme diacylglycerol O-acyltransferase synthesizes triacylglycerol from diacylglycerol and a fatty acyl-CoA.

Reactions:
1. NADH + Dihydroxyacetone phosphate + Hydrogen Ion => NAD + Glycerol 3-phosphate; enzyme: Glycerol-3-phosphate dehydrogenase [NAD(+)], cytoplasmic (Gpd1l)
2. Eicosanoyl-CoA + Glycerol 3-phosphate => Coenzyme A + LPA(20:0/0:0); enzyme: Glycerol-3-phosphate acyltransferase 2, mitochondrial (Gpat2)
3. Transport: LPA(20:0/0:0) [Mitochondrial Outer Membrane] => LPA(20:0/0:0) [Endoplasmic Reticulum Membrane]
4. LPA(20:0/0:0) + Isohexadecanoyl-CoA => Coenzyme A + PA(20:0/i-16:0); enzyme: 1-acylglycerol-3-phosphate O-acyltransferase 1
5. PA(20:0/i-16:0) + Water => DG(20:0/i-16:0/0:0) + Phosphate; enzyme: Lipin 2
6. DG(20:0/i-16:0/0:0) + Isodocosanoyl-CoA => Coenzyme A + TG(20:0/i-16:0/i-22:0); enzyme: Diacylglycerol O-acyltransferase (Dgat1)

Linked pathways:
Glycolysis via Dihydroxyacetone phosphate

Proteins:
Glycerol-3-phosphate dehydrogenase [NAD(+)] (Gpd1l, D3ZAP9); Glycerol-3-phosphate acyltransferase 2, mitochondrial (Gpat2, D3ZI76); 1-acylglycerol-3-phosphate O-acyltransferase 1; Lipin 2; Diacylglycerol O-acyltransferase 1 (Dgat1, Q9ERM3)

Metabolites:
Coenzyme A; DG(20:0/i-16:0/0:0); Dihydroxyacetone phosphate; Eicosanoyl-CoA; Glycerol 3-phosphate; Hydrogen Ion; Isodocosanoyl-CoA; Isohexadecanoyl-CoA; LPA(20:0/0:0); NAD; NADH; PA(20:0/i-16:0); Phosphate; TG(20:0/i-16:0/i-22:0); Water

References:
PMID 15057822, PMID 22673903

Pathway: De Novo Triacylglycerol Biosynthesis TG(20:0/i-16:0/i-22:0) (SMP0105700, PW106741)